Ecoli2011-iJO1366 (ankueken/network_reduction_by_balanced_complexes): Transport, periplasmatic
Organism: an organism or community that the file does not name
14 reactions.
The model file names no subsystems; reactions are grouped by the subsystem or pathway that their identifiers have in BiGG, VMH, KEGG or MetaCyc, so a group may be only a fragment of its pathway.

1. ALAt2rpp_f
   ala-L [periplasm] + H+ [periplasm] → ala-L [cytosol] + H+ [cytosol]

2. ALAt2rpp_b
   ala-L [cytosol] + H+ [cytosol] → ala-L [periplasm] + H+ [periplasm]

3. ASPt2rpp_f
   asp-L [periplasm] + H+ [periplasm] → asp-L [cytosol] + H+ [cytosol]

4. ASPt2rpp_b
   asp-L [cytosol] + H+ [cytosol] → asp-L [periplasm] + H+ [periplasm]

5. CYTDt2rpp_f
   Cytidine [periplasm] + H+ [periplasm] → Cytidine [cytosol] + H+ [cytosol]

6. CYTDt2rpp_b
   Cytidine [cytosol] + H+ [cytosol] → Cytidine [periplasm] + H+ [periplasm]

7. GLYt2rpp_f
   Glycine [periplasm] + H+ [periplasm] → Glycine [cytosol] + H+ [cytosol]

8. GLYt2rpp_b
   Glycine [cytosol] + H+ [cytosol] → Glycine [periplasm] + H+ [periplasm]

9. THMDt2rpp_f
   H+ [periplasm] + Thymidine C10H14N2O5 [periplasm] → H+ [cytosol] + Thymidine C10H14N2O5 [cytosol]

10. THMDt2rpp_b
   H+ [cytosol] + Thymidine C10H14N2O5 [cytosol] → H+ [periplasm] + Thymidine C10H14N2O5 [periplasm]

11. URAt2rpp_f
   H+ [periplasm] + Uracil [periplasm] → H+ [cytosol] + Uracil [cytosol]

12. URAt2rpp_b
   H+ [cytosol] + Uracil [cytosol] → H+ [periplasm] + Uracil [periplasm]

13. URIt2rpp_f
   H+ [periplasm] + Uridine [periplasm] → H+ [cytosol] + Uridine [cytosol]

14. URIt2rpp_b
   H+ [cytosol] + Uridine [cytosol] → H+ [periplasm] + Uridine [periplasm]